One subsystem of lane121s003951_bin.1.p (franciscozorrilla/soil_auxo), a genome-scale metabolic model of an organism or community that the file does not name: 3 reactions and 5 genes.
The model file names no subsystems; reactions are grouped by the subsystem or pathway that their identifiers have in BiGG, VMH, KEGG or MetaCyc, so a group may be only a fragment of its pathway.

reaction | equation | compartment | EC | gene rule | PMID
Alcohol dehydrogenase  glycerol  NADP | D-Glyceraldehyde + H+ + NADPH <=> Glycerol + NADP+ | cytosol | 1.1.1.2, 1.1.1.21, 1.1.1.372, 1.1.1.72 | NODE_2_length_389958_cov_199_616109_331 or NODE_7_length_190011_cov_132_858298_167 | -
Dihydroxyacetone kinase | ATP + Dihydroxyacetone => ADP + Dihydroxyacetone phosphate + H+ | cytosol | 2.7.1.29 | NODE_10_length_153791_cov_173_880772_82 or NODE_12_length_145280_cov_182_622446_12 | -
D-Glyceraldehyde dehydrogenase | D-Glyceraldehyde + H2O + NAD+ => (R)-Glycerate + 2 H+ + NADH | cytosol | 1.2.1.3 | NODE_7_length_190011_cov_132_858298_119 | -

Subsystem: Glycerolipid metabolism